One subsystem of AGORA2 Staphylococcus aureus subsp aureus str JKD6009, a genome-scale metabolic model of Staphylococcus aureus subsp aureus str JKD6009, version 2.01: 9 reactions and 6 genes.

1. 6-phospho-beta-galactosidase, EC 3.2.1.85
   H2O + Lactose 6-phosphate ⇌ 6-Phospho-D-galactose + D-glucose  (cytosol)

2. 6-phospho-beta-galactosidase, EC 3.2.1.85
   H2O + Lactose 6-phosphate ⇌ 6-Phospho-D-galactose + beta D-glucose  (cytosol)
   Genes: SA009_RS02660

3. galactose-6-phosphate isomerase, EC 5.3.1.26
   6-Phospho-D-galactose ⇌ D-Tagatose 6-phosphate  (cytosol)

4. Galactitol-1-phosphate dehydrogenase, EC 1.1.1.251
   Galactitol 1-phosphate + NAD+ ⇌ H+ + NADH + D-Tagatose 6-phosphate  (cytosol)
   Genes: SA009_RS04005

5. Galactokinase, EC 2.7.1.6
   ATP + D-Galactose → ADP + D-galactopyranose 1-phosphate + H+  (cytosol)

6. UDPglucose-Hexose-1-Phosphate Uridylyltransferase, EC 2.7.7.12
   D-galactopyranose 1-phosphate + UDPglucose ⇌ D-Glucose 1-phosphate + UDP-D-galactose(2-)  (cytosol)

7. UTP-Glucose-1-Phosphate Uridylyltransferase, EC 2.7.7.9
   D-Glucose 1-phosphate + H+ + UTP ⇌ Diphosphate + UDPglucose  (cytosol)
   Genes: SA009_RS08515

8. UDPglucose 4-Epimerase, EC 5.1.3.2
   UDPglucose ⇌ UDP-D-galactose(2-)  (cytosol)
   Genes: SA009_RS03615 or SA009_RS11445

9. Tagatose-bisphosphate aldolase, EC 4.1.2.40
   D-Tagatose 1,6-biphosphate ⇌ Dihydroxyacetone phosphate + Glyceraldehyde 3-phosphate  (cytosol)
   Genes: SA009_RS02675

Subsystem: Galactose metabolism